Xylene degradation in Clostridium cellulolyticum (strain ATCC 35319 / DSM 5812 / JCM 6584 / H10)
Subsystem of Path2Models BMID000000140414, a genome-scale metabolic model of Clostridium cellulolyticum (strain ATCC 35319 / DSM 5812 / JCM 6584 / H10). It holds 1 reaction and 2 genes.
The model assigns no subsystems; reactions are grouped by the KEGG pathway of their KEGG reaction, so a group may be only a fragment of its pathway. Arrows are two-way because the pipeline did not curate directions.

- H(+) + NADH(2-) + acetyl-CoA(4-) ⇌ CoA + acetaldehyde + NAD(+) in the intracellular. acetaldehyde:NAD+ oxidoreductase (CoA-acetylating) (EC 1.2.1.10), encoded by Ccel_3198 or MetaCyc_GJET_3264_MONOMER.

Genes: Ccel_3198, MetaCyc_GJET_3264_MONOMER